One subsystem of GCF_041226065.1 (pascalaldo/bigg_models_data), a genome-scale metabolic model of an organism or community that the file does not name: 89 reactions and 83 genes.
The model file names no subsystems; reactions are grouped by the subsystem or pathway that their identifiers have in BiGG, VMH, KEGG or MetaCyc, so a group may be only a fragment of its pathway.

reaction | equation | compartment | EC | gene rule | PMID
Adenylate kinase | AMP + ATP ⇌ 2 ADP | cytosol | 2.7.4.3 | CLOINNGCF_041226065_06585 | -
Adentylate kinase (GTP) | AMP + GTP ⇌ ADP + GDP | cytosol | 2.7.4.10, 2.7.4.4 | CLOINNGCF_041226065_06585 | -
Adenylate cyclase | ATP → CAMP + Diphosphate | cytosol | 4.6.1.1 | CLOINNGCF_041226065_01745 or CLOINNGCF_041226065_10790 | -
3',5'-cyclic-nucleotide phosphodiesterase | CAMP + H2O → AMP + H+ | cytosol | 3.1.4.17, 3.1.4.53 | CLOINNGCF_041226065_04125 or CLOINNGCF_041226065_18360 | -
ADPribose diphosphatase | ADPribose + H2O → AMP + 2 H+ + Alpha-D-Ribose 5-phosphate | cytosol | 3.6.1.13 | CLOINNGCF_041226065_07760 or CLOINNGCF_041226065_08855 or CLOINNGCF_041226065_11505 | -
ATP amine hydrolysis (spontaneous) | ATP + H2O + H+ → ITP + Ammonium | cytosol | 3.5.4.17, 3.5.4.18 | none (spontaneous) | -
Adentylate kinase (ITP) | AMP + ITP ⇌ ADP + IDP | cytosol | - | CLOINNGCF_041226065_06585 | -
Nucleoside triphosphate pyrophosphorylase (itp) | H2O + ITP → H+ + IMP + Diphosphate | cytosol | 3.6.1.-, 3.6.1.8, 3.6.1.9 | CLOINNGCF_041226065_10755 or CLOINNGCF_041226065_11815 | -
5'-nucleotidase (IMP) | H2O + IMP → Inosine + Phosphate | cytosol | 3.1.3.5, 3.1.3.99 | CLOINNGCF_041226065_02795 | -
Inosine hydrolase | H2O + Inosine → Hypoxanthine + D-Ribose | cytosol | 3.2.2.1, 3.2.2.2, 3.2.2.8 | CLOINNGCF_041226065_07910 | -
Hypoxanthine dehydrogenase | H2O + Hypoxanthine + NAD+ → H+ + NADH + Xanthine | cytosol | 1.17.1.4 | (CLOINNGCF_041226065_03360 and CLOINNGCF_041226065_03365) or (CLOINNGCF_041226065_03355 and CLOINNGCF_041226065_03360 and CLOINNGCF_041226065_03365) | -
Purine-nucleoside phosphorylase (Xanthosine) | Phosphate + Xanthosine ⇌ Alpha-D-Ribose 1-phosphate + Xanthine | cytosol | 2.4.2.-, 2.4.2.1 | CLOINNGCF_041226065_06890 or CLOINNGCF_041226065_17115 | -
Purine-nucleoside phosphorylase (Adenosine) | Adenosine + Phosphate ⇌ Adenine + Alpha-D-Ribose 1-phosphate | cytosol | 2.4.2.1 | CLOINNGCF_041226065_06890 or CLOINNGCF_041226065_16705 or CLOINNGCF_041226065_17115 | -
Adenine deaminase | Adenine + H2O + H+ → Hypoxanthine + Ammonium | cytosol | 3.5.4.2 | CLOINNGCF_041226065_02040 or CLOINNGCF_041226065_08160 | -
Hypoxanthine phosphoribosyltransferase (Hypoxanthine) | Hypoxanthine + 5-Phospho-alpha-D-ribose 1-diphosphate → IMP + Diphosphate | cytosol | 2.4.2.8 | CLOINNGCF_041226065_04545 | -
Purine-nucleoside phosphorylase (Inosine) | Inosine + Phosphate ⇌ Hypoxanthine + Alpha-D-Ribose 1-phosphate | cytosol | 2.4.2.1, 2.4.2.15 | CLOINNGCF_041226065_06890 or CLOINNGCF_041226065_17115 | -
Purine-nucleoside phosphorylase (Deoxyinosine) | Deoxyinosine + Phosphate ⇌ 2-Deoxy-D-ribose 1-phosphate + Hypoxanthine | cytosol | 2.4.2.1, 2.4.2.4 | CLOINNGCF_041226065_06890 or CLOINNGCF_041226065_17115 | -
Deoxyuridine phosphorylase | Deoxyuridine + Phosphate ⇌ 2-Deoxy-D-ribose 1-phosphate + Uracil | cytosol | 2.4.2.1, 2.4.2.2, 2.4.2.3, 2.4.2.4 | CLOINNGCF_041226065_02550 or CLOINNGCF_041226065_06890 | -
Purine-nucleoside phosphorylase (Deoxyadenosine) | Deoxyadenosine + Phosphate ⇌ 2-Deoxy-D-ribose 1-phosphate + Adenine | cytosol | 2.4.2.1 | CLOINNGCF_041226065_06890 or CLOINNGCF_041226065_17115 | -
Purine-nucleoside phosphorylase (Deoxyguanosine) | Deoxyguanosine + Phosphate ⇌ 2-Deoxy-D-ribose 1-phosphate + Guanine | cytosol | 2.4.2.1, 2.4.2.4 | CLOINNGCF_041226065_06890 or CLOINNGCF_041226065_17115 | -
Thymidine phosphorylase | Phosphate + Thymidine ⇌ 2-Deoxy-D-ribose 1-phosphate + Thymine | cytosol | 2.4.2.2, 2.4.2.4 | CLOINNGCF_041226065_02550 | -
Guanine deaminase | Guanine + H2O + H+ → Ammonium + Xanthine | cytosol | 3.5.4.3 | CLOINNGCF_041226065_05520 | -
Xanthine phosphoribosyltransferase | 5-Phospho-alpha-D-ribose 1-diphosphate + Xanthine → Diphosphate + Xanthosine 5'-phosphate | cytosol | 2.4.2.22, 2.4.2.8 | CLOINNGCF_041226065_14030 | -
Guanine phosphoribosyltransferase | Guanine + 5-Phospho-alpha-D-ribose 1-diphosphate → GMP + Diphosphate | cytosol | 2.4.2.22, 2.4.2.7, 2.4.2.8 | CLOINNGCF_041226065_04545 | -
Guanylate kinase (GMP:ATP) | ATP + GMP ⇌ ADP + GDP | cytosol | 2.7.4.8 | CLOINNGCF_041226065_12795 | -
Purine-nucleoside phosphorylase (Guanosine) | Guanosine + Phosphate ⇌ Guanine + Alpha-D-Ribose 1-phosphate | cytosol | 2.4.2.1, 2.4.2.15 | CLOINNGCF_041226065_06890 or CLOINNGCF_041226065_17115 | -
Pyrimidine-nucleoside phosphorylase (uracil) | Phosphate + Uridine ⇌ Alpha-D-Ribose 1-phosphate + Uracil | cytosol | 2.4.2.2, 2.4.2.3 | CLOINNGCF_041226065_02550 or CLOINNGCF_041226065_16980 | -
Uracil phosphoribosyltransferase | 5-Phospho-alpha-D-ribose 1-diphosphate + Uracil → Diphosphate + UMP | cytosol | 2.4.2.9 | CLOINNGCF_041226065_07130 or CLOINNGCF_041226065_14520 | -
5'-nucleotidase (UMP) | H2O + UMP → Phosphate + Uridine | cytosol | 3.1.3.5 | CLOINNGCF_041226065_07045 | -
Uridine kinase  ATPUridine | ATP + Uridine → ADP + H+ + UMP | cytosol | 2.7.1.213, 2.7.1.48 | CLOINNGCF_041226065_08465 or CLOINNGCF_041226065_10690 | -
UMP kinase | ATP + UMP ⇌ ADP + UDP | cytosol | 2.7.4.14, 2.7.4.22, 2.7.4.4 | CLOINNGCF_041226065_02340 or CLOINNGCF_041226065_02975 | -
Uridine kinase (GTP:Uridine) | GTP + Uridine → GDP + H+ + UMP | cytosol | 2.7.1.48 | CLOINNGCF_041226065_08465 or CLOINNGCF_041226065_10690 | -
Adenine phosphoribosyltransferase | Adenine + 5-Phospho-alpha-D-ribose 1-diphosphate → AMP + Diphosphate | cytosol | 2.4.2.7, 2.4.2.8 | CLOINNGCF_041226065_08650 | -
Cytidine deaminase | Cytidine + H2O + H+ → Ammonium + Uridine | cytosol | 3.5.4.5 | CLOINNGCF_041226065_03105 | -
ATP:cytidine 5'-phosphotransferase | ATP + Cytidine → ADP + CMP + H+ | cytosol | 2.7.1.213, 2.7.1.48 | CLOINNGCF_041226065_08465 or CLOINNGCF_041226065_10690 | -
Cytidine kinase (GTP) | Cytidine + GTP → CMP + GDP + H+ | cytosol | 2.7.1.213, 2.7.1.48 | CLOINNGCF_041226065_08465 or CLOINNGCF_041226065_10690 | -
Cytidylate kinase (CMP) | ATP + CMP ⇌ ADP + CDP | cytosol | 2.7.4.14, 2.7.4.25 | CLOINNGCF_041226065_02975 | -
Nucleoside-diphosphate kinase (ATP:CDP) | ATP + CDP ⇌ ADP + CTP | cytosol | 2.7.4.6 | CLOINNGCF_041226065_10240 | -
Nucleoside triphosphate pyrophosphorylase (ctp) | CTP + H2O → CMP + H+ + Diphosphate | cytosol | 3.6.1.65, 3.6.1.8, 3.6.1.9 | CLOINNGCF_041226065_03220 or CLOINNGCF_041226065_18425 | -
Ribonucleoside triphosphate reductase  CTP | CTP + Reduced thioredoxin → DCTP + H2O + Oxidized thioredoxin | cytosol | 1.17.4.2 | CLOINNGCF_041226065_01645 or CLOINNGCF_041226065_02455 or CLOINNGCF_041226065_07495 | -
DCTP deaminase | DCTP + H2O + H+ → DUTP + Ammonium | cytosol | 3.5.4.13 | CLOINNGCF_041226065_07025 | -
DUTP diphosphatase | DUTP + H2O → DUMP + H+ + Diphosphate | cytosol | 3.6.1.-, 3.6.1.23, 3.6.1.9 | CLOINNGCF_041226065_12170 | -
5'-nucleotidase (dUMP) | DUMP + H2O → Deoxyuridine + Phosphate | cytosol | 3.1.3.5, 3.1.3.89 | CLOINNGCF_041226065_07045 | -
Deoxyuridine kinase (ATP:Deoxyuridine) | ATP + Deoxyuridine → ADP + DUMP + H+ | cytosol | 2.7.1.145, 2.7.1.21 | CLOINNGCF_041226065_03790 | -
Uridylate kinase (dUMP) | ATP + DUMP ⇌ ADP + DUDP | cytosol | 2.7.4.13, 2.7.4.4, 2.7.4.9 | CLOINNGCF_041226065_02340 or CLOINNGCF_041226065_02975 or CLOINNGCF_041226065_03245 | -
Nucleoside-diphosphate kinase (ATP:dUDP) | ATP + DUDP ⇌ ADP + DUTP | cytosol | 2.7.4.6 | CLOINNGCF_041226065_10240 | -
Nucleoside-diphosphate kinase (ATP:dCDP) | ATP + DCDP ⇌ ADP + DCTP | cytosol | 2.7.4.6 | CLOINNGCF_041226065_10240 | -
Nucleoside triphosphate pyrophosphorylase (dctp) | DCTP + H2O → DCMP + H+ + Diphosphate | cytosol | 3.6.1.12, 3.6.1.65, 3.6.1.9 | CLOINNGCF_041226065_03220 or CLOINNGCF_041226065_03915 or CLOINNGCF_041226065_18425 | -
Cytidylate kinase (dCMP) | ATP + DCMP ⇌ ADP + DCDP | cytosol | 2.7.4.13, 2.7.4.14, 2.7.4.25 | CLOINNGCF_041226065_02975 | -
Pyruvate kinase(4) | CDP + H+ + Phosphoenolpyruvate → CTP + Pyruvate | cytosol | 2.7.1.40 | CLOINNGCF_041226065_17640 | -
Ribonucleoside-diphosphate reductase (CDP) | CDP + Reduced thioredoxin → DCDP + H2O + Oxidized thioredoxin | cytosol | 1.17.4.1 | CLOINNGCF_041226065_00265 or CLOINNGCF_041226065_02455 or CLOINNGCF_041226065_06340 or CLOINNGCF_041226065_07600 or CLOINNGCF_041226065_09445 or CLOINNGCF_041226065_16230 or (CLOINNGCF_041226065_00270 and CLOINNGCF_041226065_00275) | -
Deoxycytidine deaminase | Deoxycytidine + H2O + H+ → Deoxyuridine + Ammonium | cytosol | 3.5.4.5 | CLOINNGCF_041226065_03105 or CLOINNGCF_041226065_07025 | -
Deoxyguanylate kinase (dGMP:ATP) | ATP + DGMP ⇌ ADP + DGDP | cytosol | 2.7.4.12, 2.7.4.13, 2.7.4.8 | CLOINNGCF_041226065_12795 | -
Nucleoside-diphosphate kinase (ATP:dGDP) | ATP + DGDP ⇌ ADP + DGTP | cytosol | 2.7.4.6 | CLOINNGCF_041226065_10240 | -
Nucleoside triphosphate tripolyhydrolase | DGTP + H2O → Deoxyguanosine + Inorganic triphosphate | cytosol | 3.1.5.1 | CLOINNGCF_041226065_16245 | -
Diguanylate cyclase | 2 GTP → Cyclic diguanosine monophosphate + 2 Diphosphate | cytosol | - | CLOINNGCF_041226065_03415 or CLOINNGCF_041226065_05710 or CLOINNGCF_041226065_07165 or CLOINNGCF_041226065_08035 or CLOINNGCF_041226065_08980 or CLOINNGCF_041226065_10885 or CLOINNGCF_041226065_10920 or CLOINNGCF_041226065_11355 or CLOINNGCF_041226065_12180 or CLOINNGCF_041226065_12315 or CLOINNGCF_041226065_12565 or CLOINNGCF_041226065_13230 or CLOINNGCF_041226065_14090 or CLOINNGCF_041226065_18355 or CLOINNGCF_041226065_19275 | -
GTP amine hydrolysis (spontaneous) | GTP + H2O + H+ → Ammonium + XTP | cytosol | - | none (spontaneous) | -
Nucleoside triphosphate pyrophosphorylase (xtp) | H2O + XTP → H+ + Diphosphate + Xanthosine 5'-phosphate | cytosol | 3.6.1.-, 3.6.1.66 | CLOINNGCF_041226065_10755 or CLOINNGCF_041226065_11815 | -
Guanylate cyclase | GTP → 3',5'-Cyclic GMP + Diphosphate | cytosol | 4.6.1.1, 4.6.1.2 | CLOINNGCF_041226065_04345 or CLOINNGCF_041226065_10790 or CLOINNGCF_041226065_11355 or CLOINNGCF_041226065_12175 or CLOINNGCF_041226065_13230 or CLOINNGCF_041226065_16545 | -
3',5'-cyclic-nucleotide phosphodiesterase | 3',5'-Cyclic GMP + H2O → GMP + H+ | cytosol | 3.1.4.17, 3.1.4.35 | CLOINNGCF_041226065_04125 or CLOINNGCF_041226065_07660 or CLOINNGCF_041226065_13230 or CLOINNGCF_041226065_18355 or CLOINNGCF_041226065_18360 | -
Linear diguanylate phosphodiesterase | 5-Phosphoguanylyl(3->5)guanosine + H2O → 2 GMP + H+ | cytosol | - | CLOINNGCF_041226065_12565 | -
Nucleoside-diphosphate kinase (ATP:GDP) | ATP + GDP ⇌ ADP + GTP | cytosol | 2.7.4.6 | CLOINNGCF_041226065_10240 | -
Nucleoside-diphosphate kinase (ATP:UDP) | ATP + UDP ⇌ ADP + UTP | cytosol | 2.7.4.6 | CLOINNGCF_041226065_10240 | -
Nucleoside triphosphate pyrophosphorylase (utp) | H2O + UTP → H+ + Diphosphate + UMP | cytosol | 3.6.1.8, 3.6.1.9 | CLOINNGCF_041226065_09560 | -
Ribonucleoside triphosphate reductase  UTP | Reduced thioredoxin + UTP → DUTP + H2O + Oxidized thioredoxin | cytosol | 1.17.4.2 | CLOINNGCF_041226065_01645 or CLOINNGCF_041226065_02455 or CLOINNGCF_041226065_07495 | -
Nicotinate-nucleotide adenylyltransferase | ATP + H+ + Nicotinate D-ribonucleotide ⇌ Deamino-NAD+ + Diphosphate | cytosol | 2.7.7.1, 2.7.7.18 | CLOINNGCF_041226065_04945 | -
5'-nucleotidase (AMP) | AMP + H2O → Adenosine + Phosphate | cytosol | 3.1.3.5 | CLOINNGCF_041226065_02795 | -
Adenosine kinase | Adenosine + ATP → ADP + AMP + H+ | cytosol | 2.7.1.20, 2.7.1.74 | CLOINNGCF_041226065_06585 | -
Nucleoside-triphosphatase (GTP) | GTP + H2O → GDP + H+ + Phosphate | cytosol | 3.6.1.15, 3.6.1.5, 3.6.5.1, 3.6.5.2, 3.6.5.3, 3.6.5.4, 3.6.5.5, 3.6.5.6 | CLOINNGCF_041226065_08385 or CLOINNGCF_041226065_08730 or CLOINNGCF_041226065_15330 or CLOINNGCF_041226065_19365 or (CLOINNGCF_041226065_15025 and CLOINNGCF_041226065_19365 and CLOINNGCF_041226065_19370) | -
Pyruvate kinase(2) | H+ + Phosphoenolpyruvate + UDP → Pyruvate + UTP | cytosol | 2.7.1.40 | CLOINNGCF_041226065_17640 | -
Pyruvate kinase(3) | GDP + H+ + Phosphoenolpyruvate → GTP + Pyruvate | cytosol | 2.7.1.40 | CLOINNGCF_041226065_17640 | -
Ribonucleoside-diphosphate reductase (ADP) | ADP + Reduced thioredoxin → DADP + H2O + Oxidized thioredoxin | cytosol | 1.17.4.1 | CLOINNGCF_041226065_00265 or CLOINNGCF_041226065_02455 or CLOINNGCF_041226065_06340 or CLOINNGCF_041226065_07600 or CLOINNGCF_041226065_09445 or CLOINNGCF_041226065_16230 or (CLOINNGCF_041226065_00270 and CLOINNGCF_041226065_00275) | -
Deoxyadenylate kinase | ATP + DAMP ⇌ ADP + DADP | cytosol | 2.7.4.11, 2.7.4.13, 2.7.4.3 | CLOINNGCF_041226065_06585 | -
Nucleoside-diphosphate kinase (ATP:dADP) | ATP + DADP ⇌ ADP + DATP | cytosol | 2.7.4.6 | CLOINNGCF_041226065_10240 | -
DATP amine hydrolysis (spontaneous) | DATP + H2O + H+ → DITP(4-) + Ammonium | cytosol | - | none (spontaneous) | -
Nucleoside-triphosphatase (dITP) | DITP(4-) + H2O → DIDP; 2'-deoxyinosine-5'-diphosphate(3-) + H+ + Phosphate | cytosol | - | CLOINNGCF_041226065_11815 | -
Nucleoside triphosphate pyrophosphorylase (ditp) | DITP(4-) + H2O → DIMP C10H12N4O7P + H+ + Diphosphate | cytosol | 3.6.1.-, 3.6.1.66 | CLOINNGCF_041226065_10755 or CLOINNGCF_041226065_11815 | -
5'-nucleotidase (dIMP) | DIMP C10H12N4O7P + H2O → Deoxyinosine + Phosphate | cytosol | - | - | -
Nucleoside triphosphate pyrophosphorylase (datp) | DATP + H2O → DAMP + H+ + Diphosphate | cytosol | 3.6.1.19, 3.6.1.9 | CLOINNGCF_041226065_03915 | -
Ribonucleoside-diphosphate reductase (GDP) | GDP + Reduced thioredoxin → DGDP + H2O + Oxidized thioredoxin | cytosol | 1.17.4.1 | CLOINNGCF_041226065_00265 or CLOINNGCF_041226065_02455 or CLOINNGCF_041226065_06340 or CLOINNGCF_041226065_07600 or CLOINNGCF_041226065_09445 or CLOINNGCF_041226065_16230 or (CLOINNGCF_041226065_00270 and CLOINNGCF_041226065_00275) | -
Ribonucleoside-diphosphate reductase (UDP) | Reduced thioredoxin + UDP → DUDP + H2O + Oxidized thioredoxin | cytosol | 1.17.4.1 | CLOINNGCF_041226065_00265 or CLOINNGCF_041226065_02455 or CLOINNGCF_041226065_06340 or CLOINNGCF_041226065_07600 or CLOINNGCF_041226065_09445 or CLOINNGCF_041226065_16230 or (CLOINNGCF_041226065_00270 and CLOINNGCF_041226065_00275) | -
Ribonucleoside triphosphate reductase  ATP | ATP + Reduced thioredoxin → DATP + H2O + Oxidized thioredoxin | cytosol | 1.17.4.2 | CLOINNGCF_041226065_01645 or CLOINNGCF_041226065_02455 or CLOINNGCF_041226065_07495 | -
Ribonucleoside triphosphate reductase  GTP | GTP + Reduced thioredoxin → DGTP + H2O + Oxidized thioredoxin | cytosol | 1.17.4.2 | CLOINNGCF_041226065_01645 or CLOINNGCF_041226065_02455 or CLOINNGCF_041226065_07495 | -
Xanthosine hydrolase | H2O + Xanthosine → D-Ribose + Xanthine | cytosol | 3.2.2.1 | CLOINNGCF_041226065_07910 | -
DTMP kinase | ATP + DTMP ⇌ ADP + DTDP | cytosol | 2.7.4.12, 2.7.4.13, 2.7.4.9 | CLOINNGCF_041226065_01685 | -
Nucleoside-diphosphate kinase (ATP:dTDP) | ATP + DTDP ⇌ ADP + DTTP | cytosol | 2.7.4.6 | CLOINNGCF_041226065_10240 | -
Nucleoside triphosphate pyrophosphorylase (dttp) | DTTP + H2O → DTMP + H+ + Diphosphate | cytosol | 3.6.1.19, 3.6.1.9 | CLOINNGCF_041226065_03915 or CLOINNGCF_041226065_09560 | -
5'-nucleotidase (dTMP) | DTMP + H2O → Phosphate + Thymidine | cytosol | 3.1.3.35, 3.1.3.5, 3.1.3.89 | CLOINNGCF_041226065_07045 | -
Thymidine kinase (ATP:thymidine) | ATP + Thymidine → ADP + DTMP + H+ | cytosol | 2.7.1.145, 2.7.1.21 | CLOINNGCF_041226065_03790 | -

Subsystem: Nucleotide Salvage Pathway